One subsystem of Skeletal Muscle ['T1(81405)'] (ACabbia/tissueModels-distance), a genome-scale metabolic model of an organism or community that the file does not name: 5 reactions and 7 genes.
The model file names no subsystems; reactions are grouped by the subsystem or pathway that their identifiers have in BiGG, VMH, KEGG or MetaCyc, so a group may be only a fragment of its pathway.

reaction | equation | compartment | EC | gene rule | PMID
glutamine synthetase | ATP(4-) + L-glutamate(1-) + ammonium -> ADP(3-) + L-glutamine + H+ + phosphate | cytoplasm | 6.3.1.2 | HGNC:21016 or HGNC:4341 | -
1-pyrroline-5-carboxylate dehydrogenase, mitochondrial | 1-pyrroline-5-carboxylate + 2 H2O + NAD(1-) -> L-glutamate(1-) + H+ + NADH(2-) | mitochondrion | 1.2.1.88, 1.5.1.12 | HGNC:406 | -
4-aminobutyrate transaminase, reversible (mitochondrial) | gamma-aminobutyric acid + 2-oxoglutarate(2-) <-> L-glutamate(1-) + 4-oxobutanoate | mitochondrion | 2.6.1.19 | HGNC:23 | -
glutamate dehydrogenase (NADP), mitochondrial | L-glutamate(1-) + H2O + NADP(3-) <-> 2-oxoglutarate(2-) + H+ + NADPH(4-) + ammonium | mitochondrion | 1.4.1.13, 1.4.1.3, 1.4.1.4 | HGNC:4335 or HGNC:4336 | -
glutathione oxidoreductase | glutathione disulfide(2-) + H+ + NADPH(4-) -> 2 glutathionate(1-) + NADP(3-) | mitochondrion | 1.8.1.7 | HGNC:4623 | -

Subsystem: Glutamate metabolism